One subsystem of ModelinRefCondition_pqh2_p (SystemsBioinformatics/cbmpy), a genome-scale metabolic model of an organism or community that the file does not name: 10 reactions.
The model file names no subsystems; reactions are grouped by the subsystem or pathway that their identifiers have in BiGG, VMH, KEGG or MetaCyc, so a group may be only a fragment of its pathway.

reaction | equation | compartment | EC | gene rule | PMID
UDP-6-sulfo-6-deoxyglucose sulfohydrolase | H+ + UDPglucose + Sulfite → H2O + UDP-6-sulfoquinovose | cytosol | 3.13.1.1 | - | -
sulfoquinovosyltransferase  (n-C18_2) | H2O + 1,2-Diacyl-sn-glycerol (dioctadec-9-12-dienoyl, n-C18_2) + UDP-6-sulfoquinovose → H+ + UDP + Sulfoquinovosyldiacylglycerol (n-C18_2) | cytosol | - | - | -
sulfoquinovosyltransferase  (n-C18_0) | H2O + 1,2-Diacyl-sn-glycerol (dioctadecanoyl, n-C18_0) + UDP-6-sulfoquinovose → H+ + UDP + Sulfoquinovosyldiacylglycerol (n-C18_0) | cytosol | - | - | -
sulfoquinovosyltransferase  (n-C18_1) | H2O + 1,2-Diacyl-sn-glycerol (dioctadec-9-enoyl, n-C18_1) + UDP-6-sulfoquinovose → H+ + UDP + Sulfoquinovosyldiacylglycerol (n-C18_1) | cytosol | - | - | -
sulfoquinovosyltransferase  (n-C18_4) | H2O + 1,2-Diacyl-sn-glycerol (dioctadec-6-9-12-15-tetraenoyl, n-C18_4) + UDP-6-sulfoquinovose → H+ + UDP + Sulfoquinovosyldiacylglycerol (n-C18_4) | cytosol | - | - | -
sulfoquinovosyltransferase  (n-C18_3) | H2O + 1,2-Diacyl-sn-glycerol (dioctadec-9-12-15-trienoyl, n-C18_3) + UDP-6-sulfoquinovose → H+ + UDP + Sulfoquinovosyldiacylglycerol (n-C18_3) | cytosol | - | - | -
sulfoquinovosyltransferase  (n-C16_1) | H2O + 1,2-Diacyl-sn-glycerol (dihexadec-9-enoyl, n-C16_1) + UDP-6-sulfoquinovose → H+ + UDP + Sulfoquinovosyldiacylglycerol (n-C16_1) | cytosol | - | - | -
sulfoquinovosyltransferase  (n-C16_0) | H2O + 1,2-Diacyl-sn-glycerol (dihexadecanoyl, n-C16_0) + UDP-6-sulfoquinovose → H+ + UDP + Sulfoquinovosyldiacylglycerol (n-C16_0) | cytosol | - | - | -
sulfoquinovosyltransferase  (n-C18_1) | H2O + 1,2-Diacyl-sn-glycerol (dioctadec-11-enoyl, n-C18_1) + UDP-6-sulfoquinovose → H+ + UDP + Sulfoquinovosyldiacylglycerol (n-C18_1) | cytosol | - | - | -
sulfoquinovosyltransferase  (n-C18_3) | H2O + 1,2-Diacyl-sn-glycerol (dioctadec-6-9-12-trienoyl, n-C18_3) + UDP-6-sulfoquinovose → H+ + UDP + Sulfoquinovosyldiacylglycerol (n-C18_3) | cytosol | - | - | -

Subsystem: Sulfolipid Biosynthesis